One subsystem of TRUNC_070 (petemeng/metagenomics-best-practices), a genome-scale metabolic model of an organism or community that the file does not name: 32 reactions and 3 genes.

- CoA + 3-Oxoadipyl-CoA -> Acetyl-CoA + Succinyl-CoA in the cytosol. Succinyl-CoA:acetyl-CoA C-acyltransferase (EC 2.3.1.16, 2.3.1.9), encoded by TRUNC_070__k141_18579_16 or TRUNC_070__k141_56029_11.
- 2 Acetyl-CoA <-> CoA + Acetoacetyl-CoA in the cytosol. Acetyl-CoA:acetyl-CoA C-acetyltransferase (EC 2.3.1.16, 2.3.1.9), encoded by TRUNC_070__k141_18579_16 or TRUNC_070__k141_56029_11.
- H+ + NADPH + Acetoacetyl-CoA -> NADP + (R)-3-Hydroxybutanoyl-CoA in the cytosol. (R)-3-Hydroxybutanoyl-CoA:NADP+ oxidoreductase (EC 1.1.1.36), encoded by TRUNC_070__k141_18579_15.
- (R)-3-Hydroxybutanoyl-CoA <-> H2O + Crotonyl-CoA in the cytosol. (3R)-3-Hydroxybutanoyl-CoA hydro-lyase (EC 4.2.1.150), no gene assigned.
- (S)-3-Hydroxybutyryl-CoA <-> H2O + Crotonyl-CoA in the cytosol. (S)-3-Hydroxybutanoyl-CoA hydro-lyase (EC 4.2.1.150), no gene assigned.
- H+ + H2O + Crotonyl-CoA <-> 3-Hydroxybutanoyl-CoA in the cytosol. rxn03874 (EC 4.2.1.150), no gene assigned.
- 2 H+ + NADPH + Acetoacetyl-CoA -> NADP + 3-Hydroxybutanoyl-CoA in the cytosol. (S)-3-Hydroxybutanoyl-CoA:NADP+ oxidoreductase (EC 1.1.1.36), encoded by TRUNC_070__k141_18579_15.
- NAD + M_3_Hydroxybutyryl_CoA <-> 2 H+ + NADH + Acetoacetyl-CoA in the cytosol. 3_Hydroxybutyryl_CoA_reductase (EC 1.1.1.36), encoded by TRUNC_070__k141_18579_15.
- Acetyl-CoA + Propionyl-CoA <-> CoA + 2-Methylacetoacetyl-CoA in the cytosol. acetyl-CoA:propanoyl-CoA 2-C-acetyltransferase (EC 2.3.1.16, 2.3.1.9), encoded by TRUNC_070__k141_18579_16 or TRUNC_070__k141_56029_11.
- Acetyl-CoA + Butyryl-CoA <-> CoA + 3-Oxohexanoyl-CoA in the cytosol. butanoyl-CoA:acetyl-CoA C-butanoyltransferase (EC 2.3.1.16, 2.3.1.9), encoded by TRUNC_070__k141_18579_16 or TRUNC_070__k141_56029_11.
- H+ + NADPH + 3-Oxohexanoyl-CoA <-> NADP + (R)-Hydroxyhexanoyl-CoA in the cytosol. (3R)-3-Hydroxyacyl-CoA:NADP+ oxidoreductase (EC 1.1.1.36), encoded by TRUNC_070__k141_18579_15.
- Acetyl-CoA + Octanoyl-CoA <-> CoA + 3-Oxodecanoyl-CoA in the cytosol. Octanoyl-CoA:acetyl-CoA C-acyltransferase (EC 2.3.1.16, 2.3.1.9), encoded by TRUNC_070__k141_18579_16 or TRUNC_070__k141_56029_11.
- H+ + NADPH + 3-Oxodecanoyl-CoA <-> NADP + (R)-Hydroxydecanoyl-CoA in the cytosol. (3R)-3-Hydroxyacyl-CoA:NADP+ oxidoreductase (EC 1.1.1.36), encoded by TRUNC_070__k141_18579_15.
- Acetyl-CoA + Myristoyl-CoA <-> CoA + 3-Oxopalmitoyl-CoA in the cytosol. myristoyl-CoA:acetylCoA C-myristoyltransferase (EC 2.3.1.16, 2.3.1.9), encoded by TRUNC_070__k141_18579_16 or TRUNC_070__k141_56029_11.
- Acetyl-CoA + Decanoyl-CoA <-> CoA + 3-Oxododecanoyl-CoA in the cytosol. Decanoyl-CoA:acetyl-CoA C-acyltransferase (EC 2.3.1.16, 2.3.1.9), encoded by TRUNC_070__k141_18579_16 or TRUNC_070__k141_56029_11.
- H+ + NADPH + 3-Oxododecanoyl-CoA <-> NADP + (R)-3-Hydroxydodecanoyl-CoA in the cytosol. (R)-Hydroxyacyl-CoA:NADP oxidoreductase (EC 1.1.1.36), encoded by TRUNC_070__k141_18579_15.
- Acetyl-CoA + Hexanoyl-CoA <-> CoA + 3-Oxooctanoyl-CoA in the cytosol. Hexanoyl-CoA:acetyl-CoA C-acyltransferase (EC 2.3.1.16, 2.3.1.9), encoded by TRUNC_070__k141_18579_16 or TRUNC_070__k141_56029_11.
- H+ + NADPH + 3-Oxooctanoyl-CoA <-> NADP + (R)-Hydroxyoctanoyl-CoA in the cytosol. (3R)-3-Hydroxyacyl-CoA:NADP+ oxidoreductase (EC 1.1.1.36), encoded by TRUNC_070__k141_18579_15.
- CoA + Benzoyl acetyl-CoA <-> H+ + Acetyl-CoA + Benzoyl-CoA in the cytosol. rxn03796 (EC 2.3.1.16, 2.3.1.9), encoded by TRUNC_070__k141_18579_16 or TRUNC_070__k141_56029_11.
- Acetyl-CoA + Acyl-CoA <-> CoA + 3-Oxoacyl-CoA in the cytosol. Acyl-CoA:acetyl-CoA C-acyltransferase (EC 2.3.1.16, 2.3.1.9), encoded by TRUNC_070__k141_18579_16 or TRUNC_070__k141_56029_11.
- NADP + (R)-3-Hydroxyacyl-CoA <-> H+ + NADPH + 3-Oxoacyl-CoA in the cytosol. (3R)-3-Hydroxyacyl-CoA:NADP+ oxidoreductase (EC 1.1.1.36), encoded by TRUNC_070__k141_18579_15.
- Acetyl-CoA + Lauroyl-CoA <-> CoA + 3-Oxotetradecanoyl-CoA in the cytosol. Lauroyl-CoA:acetyl-CoA C-acyltransferase (EC 2.3.1.16, 2.3.1.9), encoded by TRUNC_070__k141_18579_16 or TRUNC_070__k141_56029_11.
- H+ + NADPH + 3-Oxotetradecanoyl-CoA <-> NADP + (R)-3-hydroxytetradecanoyl-coa in the cytosol. (3R)-3-Hydroxyacyl-CoA:NADP+ oxidoreductase (EC 1.1.1.36), encoded by TRUNC_070__k141_18579_15.
- Acetyl-CoA + OPC6-CoA <-> CoA + 3-Oxo-OPC8-CoA in the cytosol. rxn07681 (EC 2.3.1.16, 2.3.1.9), encoded by TRUNC_070__k141_18579_16 or TRUNC_070__k141_56029_11.
- Acetyl-CoA + OPC4-CoA <-> CoA + 3-Oxo-OPC6-CoA in the cytosol. rxn07685 (EC 2.3.1.16, 2.3.1.9), encoded by TRUNC_070__k141_18579_16 or TRUNC_070__k141_56029_11.
- Acetyl-CoA + (+)-7-Isojasmonic acid CoA <-> CoA + 3-Oxo-OPC4-CoA in the cytosol. rxn07689 (EC 2.3.1.16, 2.3.1.9), encoded by TRUNC_070__k141_18579_16 or TRUNC_070__k141_56029_11.
- Acetyl-CoA + (4Z,7Z,10Z,13Z,16Z,19Z)-Docosahexaenoyl-CoA <-> CoA + (6Z,9Z,12Z,15Z,18Z,21Z)-3-Oxotetracosahexa-6,9,12,15,18,21-enoyl-CoA in the cytosol. rxn07727 (EC 2.3.1.16, 2.3.1.9), encoded by TRUNC_070__k141_18579_16 or TRUNC_070__k141_56029_11.
- Acetyl-CoA + (4Z,7Z,10Z,13Z,16Z)-Docosapentaenoyl-CoA <-> CoA + (6Z,9Z,12Z,15Z,18Z)-3-Oxotetracosapenta-6,9,12,15,18-enoyl-CoA in the cytosol. rxn07743 (EC 2.3.1.16, 2.3.1.9), encoded by TRUNC_070__k141_18579_16 or TRUNC_070__k141_56029_11.
- CoA + 7-Methyl-3-oxo-6-octenoyl-CoA <-> Acetyl-CoA + 5-Methylhex-4-enoyl-CoA in the cytosol. 7-methyl-3-oxo-6-octenoyl-CoA:acetyl-CoA C-acyltransferase (EC 2.3.1.16, 2.3.1.9), encoded by TRUNC_070__k141_18579_16 or TRUNC_070__k141_56029_11.
- CoA + 5-Methyl-3-oxo-4-hexenoyl-CoA <-> H+ + Acetyl-CoA + Dimethylacryloyl-CoA in the cytosol. 3-methylcrotonyl-CoA:acetyl-CoA C-acyltransferase (EC 2.3.1.16, 2.3.1.9), encoded by TRUNC_070__k141_18579_16 or TRUNC_070__k141_56029_11.
- CoA + 3alpha,7alpha-Dihydroxy-5beta-24-oxocholestanoyl-CoA -> Propionyl-CoA + Chenodeoxyglycocholoyl-CoA in the cytosol. acetyl-CoA C-acyltransferase, putative / 3-ketoacyl-CoA thiolase, putative (EC 2.3.1.16, 2.3.1.9), encoded by TRUNC_070__k141_18579_16 or TRUNC_070__k141_56029_11.
- CoA + 3-Oxostearoyl-CoA -> H+ + Acetyl-CoA + Palmitoyl-CoA in the cytosol. 3-ketoacyl-CoA thiolase (EC 2.3.1.16, 2.3.1.9), encoded by TRUNC_070__k141_18579_16 or TRUNC_070__k141_56029_11.

Genes: TRUNC_070__k141_18579_16, TRUNC_070__k141_56029_11, TRUNC_070__k141_18579_15

Subsystem: PWY-8425